One subsystem of Lactobacillus_delbrueckii_subsp_bulgaricus_ATCC_BAA_365 (opencobra/cobratoolbox), a genome-scale metabolic model of Lactobacillus delbrueckii: 5 reactions and 2 genes.

1. isoleucine transaminase, EC 2.6.1.42
   2-Oxoglutarate + L-isoleucine <=> L-glutamate(1-) + 3-methyl-2-oxopentanoate  (cytosol)
   Genes: 321956.5.peg.1052

2. leucine transaminase, EC 2.6.1.42, 2.6.1.6, 2.6.1.67
   2-Oxoglutarate + L-leucine <=> L-glutamate(1-) + 4-methyl-2-oxopentanoate  (cytosol)
   Genes: 321956.5.peg.1052

3. valine transaminase, EC 2.6.1.42, 2.6.1.6
   2-Oxoglutarate + L-valine <=> L-glutamate(1-) + 3-methyl-2-oxobutanoate  (cytosol)
   Genes: 321956.5.peg.1052

4. 2-Methylacetyl-CoA thiolase, EC 2.3.1.16, 2.3.1.9
   Coenzyme A + 2-methylacetoacetyl-CoA(4-) => Acetyl-CoA + Propanoyl-CoA  (cytosol)
   Genes: 321956.5.peg.714

5. 2-Oxo-4-methyl-3-carboxypentanoate decarboxylation, EC 1.1.1.85
   proton + 3-Carboxy-4-methyl-2-oxopentanoate => carbon dioxide + 4-methyl-2-oxopentanoate  (cytosol)

Subsystem: Valine, leucine, and isoleucine metabolism